A KEGG organism pathway
Organism: Kitasatospora camelliae (Prokaryotes > Bacteria > Actinomycetota > Kitasatospora)
Derived from the reference map by orthology, which does not show that the pathway is active here.
Only part of this genome's gene assignments is listed here. (part 1 of 4)

## Reaction sequence 1
Step 1: Pyruvate <=> (S)-2-Acetolactate. (S)-2-Acetolactate + CO2 <=> 2 Pyruvate (R00226, EC 2.2.1.6). Catalysed by acetolactate synthase I/III small subunit: ilvN (ABWK59_22510).
Step 2: (S)-2-Acetolactate <=> 3-Hydroxy-3-methyl-2-oxobutanoic acid (R05071, EC 1.1.1.86). Catalysed by ketol-acid reductoisomerase: ilvC (ABWK59_22515).
Step 3: 3-Hydroxy-3-methyl-2-oxobutanoic acid => (R)-2,3-Dihydroxy-3-methylbutanoate. (R)-2,3-Dihydroxy-3-methylbutanoate + NADP+ <=> 3-Hydroxy-3-methyl-2-oxobutanoic acid + NADPH + H+ (R04440, EC 1.1.1.86). Catalysed by ketol-acid reductoisomerase: ilvC.
  Alternative to steps 2-3: (S)-2-Acetolactate => (R)-2,3-Dihydroxy-3-methylbutanoate. (R)-2,3-Dihydroxy-3-methylbutanoate + NADP+ <=> (S)-2-Acetolactate + NADPH + H+ (R04439, EC 1.1.1.86). Catalysed by ketol-acid reductoisomerase: ilvC.
Step 4: (R)-2,3-Dihydroxy-3-methylbutanoate <=> 3-Methyl-2-oxobutanoic acid. (R)-2,3-Dihydroxy-3-methylbutanoate <=> 3-Methyl-2-oxobutanoic acid + H2O (R04441, EC 4.2.1.9). Catalysed by dihydroxy-acid dehydratase: ilvD (ABWK59_15575).
Step 5: 3-Methyl-2-oxobutanoic acid <=> L-Valine. L-Valine + 2-Oxoglutarate <=> 3-Methyl-2-oxobutanoic acid + L-Glutamate (R01214, EC 2.6.1.42). Catalysed by branched-chain amino acid aminotransferase: ABWK59_28465.
Step 6: New starting compound: 2-Oxobutanoate <=> (S)-2-Aceto-2-hydroxybutanoate. Pyruvate + 2-Oxobutanoate <=> (S)-2-Aceto-2-hydroxybutanoate + CO2 (R08648, EC 2.2.1.6). Catalysed by acetolactate synthase I/III small subunit: ilvN.
Step 7: (S)-2-Aceto-2-hydroxybutanoate <=> (R)-3-Hydroxy-3-methyl-2-oxopentanoate (R05069, EC 1.1.1.86). Catalysed by ketol-acid reductoisomerase: ilvC.
Step 8: (R)-3-Hydroxy-3-methyl-2-oxopentanoate => (R)-2,3-Dihydroxy-3-methylpentanoate. (R)-2,3-Dihydroxy-3-methylpentanoate + NADP+ <=> (R)-3-Hydroxy-3-methyl-2-oxopentanoate + NADPH + H+ (R05068, EC 1.1.1.86). Catalysed by ketol-acid reductoisomerase: ilvC.
Step 9: (R)-2,3-Dihydroxy-3-methylpentanoate <=> (S)-3-Methyl-2-oxopentanoic acid. (R)-2,3-Dihydroxy-3-methylpentanoate <=> (S)-3-Methyl-2-oxopentanoic acid + H2O (R05070, EC 4.2.1.9). Catalysed by dihydroxy-acid dehydratase: ilvD.
Step 10: (S)-3-Methyl-2-oxopentanoic acid <=> L-Isoleucine. L-Isoleucine + 2-Oxoglutarate <=> (S)-3-Methyl-2-oxopentanoic acid + L-Glutamate (R02199, EC 2.6.1.42). Catalysed by branched-chain amino acid aminotransferase: ABWK59_28465.

## Reaction sequence 2 (genes listed for only part of it)
Step 1: 5-Phospho-alpha-D-ribose 1-diphosphate + L-Glutamine <=> 5-Phosphoribosylamine. 5-Phosphoribosylamine + Diphosphate + L-Glutamate <=> L-Glutamine + 5-Phospho-alpha-D-ribose 1-diphosphate + H2O (R01072, EC 2.4.2.14). Catalysed by amidophosphoribosyltransferase: purF (ABWK59_18645).
Step 2: 5-Phosphoribosylamine <=> 5'-Phosphoribosylglycinamide. ATP + 5-Phosphoribosylamine + Glycine <=> ADP + Orthophosphate + 5'-Phosphoribosylglycinamide (R04144, EC 6.3.4.13). Catalysed by phosphoribosylamine---glycine ligase: purD (ABWK59_17495).
Step 3: 5'-Phosphoribosylglycinamide <=> 5'-Phosphoribosyl-N-formylglycinamide. 10-Formyltetrahydrofolate + 5'-Phosphoribosylglycinamide <=> Tetrahydrofolate + 5'-Phosphoribosyl-N-formylglycinamide (R04325, EC 2.1.2.2). Catalysed by phosphoribosylglycinamide formyltransferase 1: purN (ABWK59_14290).
Step 4: 5'-Phosphoribosyl-N-formylglycinamide <=> 2-(Formamido)-N1-(5'-phosphoribosyl)acetamidine. ATP + 5'-Phosphoribosyl-N-formylglycinamide + L-Glutamine + H2O <=> ADP + Orthophosphate + 2-(Formamido)-N1-(5'-phosphoribosyl)acetamidine + L-Glutamate (R04463, EC 6.3.5.3). Catalysed by phosphoribosylformylglycinamidine synthase subunit PurS: purS (ABWK59_17440); phosphoribosylformylglycinamidine synthase subunit PurQ / glutaminase: purQ (ABWK59_17435); phosphoribosylformylglycinamidine synthase subunit PurL: purL (ABWK59_17430).
Step 5: 2-(Formamido)-N1-(5'-phosphoribosyl)acetamidine <=> Aminoimidazole ribotide. ATP + 2-(Formamido)-N1-(5'-phosphoribosyl)acetamidine <=> ADP + Orthophosphate + Aminoimidazole ribotide (R04208, EC 6.3.3.1). Catalysed by phosphoribosylformylglycinamidine cyclo-ligase: purM (ABWK59_18650).
Step 6: Aminoimidazole ribotide <=> 5-Carboxyamino-1-(5-phospho-D-ribosyl)imidazole. Reaction R07404.
Step 7: 5-Carboxyamino-1-(5-phospho-D-ribosyl)imidazole <=> 1-(5-Phospho-D-ribosyl)-5-amino-4-imidazolecarboxylate (R07405, EC 5.4.99.18). Catalysed by 5-(carboxyamino)imidazole ribonucleotide mutase: purE (ABWK59_13765).
Step 8: 1-(5-Phospho-D-ribosyl)-5-amino-4-imidazolecarboxylate <=> 1-(5'-Phosphoribosyl)-5-amino-4-(N-succinocarboxamide)-imidazole. Reaction R04591.
Step 9: 1-(5'-Phosphoribosyl)-5-amino-4-(N-succinocarboxamide)-imidazole <=> 1-(5'-Phosphoribosyl)-5-amino-4-imidazolecarboxamide. 1-(5'-Phosphoribosyl)-5-amino-4-(N-succinocarboxamide)-imidazole <=> Fumarate + 1-(5'-Phosphoribosyl)-5-amino-4-imidazolecarboxamide (R04559, EC 4.3.2.2). Catalysed by adenylosuccinate lyase: purB (ABWK59_07180).
Step 10: 1-(5'-Phosphoribosyl)-5-amino-4-imidazolecarboxamide <=> 1-(5'-Phosphoribosyl)-5-formamido-4-imidazolecarboxamide. 10-Formyltetrahydrofolate + 1-(5'-Phosphoribosyl)-5-amino-4-imidazolecarboxamide <=> Tetrahydrofolate + 1-(5'-Phosphoribosyl)-5-formamido-4-imidazolecarboxamide (R04560, EC 2.1.2.3). Catalysed by phosphoribosylaminoimidazolecarboxamide formyltransferase / IMP cyclohydrolase: purH (ABWK59_14285).
Step 11: 1-(5'-Phosphoribosyl)-5-formamido-4-imidazolecarboxamide <=> IMP. IMP + H2O <=> 1-(5'-Phosphoribosyl)-5-formamido-4-imidazolecarboxamide (R01127, EC 3.5.4.10). Catalysed by phosphoribosylaminoimidazolecarboxamide formyltransferase / IMP cyclohydrolase: purH.

## Reaction sequence 3 (genes listed for only part of it)
Step 1: alpha-D-Glucose <=> alpha-D-Glucose 6-phosphate. Polyphosphate + alpha-D-Glucose <=> Polyphosphate + alpha-D-Glucose 6-phosphate (R02189, EC 2.7.1.63). Catalysed by polyphosphate glucokinase: ppgK (ABWK59_20955).
Step 2: alpha-D-Glucose 6-phosphate <=> D-Fructose 6-phosphate (R13199, EC 5.3.1.9). Catalysed by glucose-6-phosphate isomerase: pgi (ABWK59_12785).
Step 3: D-Fructose 6-phosphate <=> D-Fructose 1,6-bisphosphate. ATP + D-Fructose 6-phosphate <=> ADP + D-Fructose 1,6-bisphosphate (R00756, EC 2.7.1.11). Catalysed by ATP-dependent phosphofructokinase / diphosphate-dependent phosphofructokinase: ABWK59_22735.
Step 4: D-Fructose 1,6-bisphosphate <=> Glycerone phosphate + D-Glyceraldehyde 3-phosphate (R01068, EC 4.1.2.13). Catalysed by fructose-bisphosphate aldolase, class II: ABWK59_19375.
Step 5: Glycerone phosphate <=> D-Glyceraldehyde 3-phosphate. D-Glyceraldehyde 3-phosphate <=> Glycerone phosphate (R01015, EC 5.3.1.1). Catalysed by triosephosphate isomerase (TIM): tpiA (ABWK59_24235).
Step 6: D-Glyceraldehyde 3-phosphate <=> 3-Phospho-D-glyceroyl phosphate. Reaction R01061 or R01063.
Step 7: 3-Phospho-D-glyceroyl phosphate <=> 3-Phospho-D-glycerate. Reaction R01512.
Step 8: 3-Phospho-D-glycerate <=> 2-Phospho-D-glycerate. Reaction R01518.
Step 9: 2-Phospho-D-glycerate <=> Phosphoenolpyruvate. 2-Phospho-D-glycerate <=> Phosphoenolpyruvate + H2O (R00658, EC 4.2.1.11). Catalysed by enolase 1/2/3: eno (ABWK59_20600).
Step 10: Phosphoenolpyruvate <=> Pyruvate. ATP + Pyruvate <=> ADP + Phosphoenolpyruvate (R00200, EC 2.7.1.40). Catalysed by pyruvate kinase: pyk (ABWK59_09430), pyk (ABWK59_22270).

## Reaction sequence 4 (genes listed for only part of it)
Step 1: 5-Phospho-alpha-D-ribose 1-diphosphate <=> 1-(5-Phospho-D-ribosyl)-ATP. 1-(5-Phospho-D-ribosyl)-ATP + Diphosphate <=> ATP + 5-Phospho-alpha-D-ribose 1-diphosphate (R01071, EC 2.4.2.17). Catalysed by ATP phosphoribosyltransferase: hisG (ABWK59_29190).
Step 2: 1-(5-Phospho-D-ribosyl)-ATP <=> Phosphoribosyl-AMP. Reaction R04035.
Step 3: Phosphoribosyl-AMP <=> 5-(5-Phospho-D-ribosylaminoformimino)-1-(5-phosphoribosyl)-imidazole-4-carboxamide. Phosphoribosyl-AMP + H2O <=> 5-(5-Phospho-D-ribosylaminoformimino)-1-(5-phosphoribosyl)-imidazole-4-carboxamide (R04037, EC 3.5.4.19). Catalysed by phosphoribosyl-AMP cyclohydrolase: hisI (ABWK59_09540).
Step 4: 5-(5-Phospho-D-ribosylaminoformimino)-1-(5-phosphoribosyl)-imidazole-4-carboxamide <=> N-(5'-Phospho-D-1'-ribulosylformimino)-5-amino-1-(5''-phospho-D-ribosyl)-4-imidazolecarboxamide. Reaction R04640.
Step 5: N-(5'-Phospho-D-1'-ribulosylformimino)-5-amino-1-(5''-phospho-D-ribosyl)-4-imidazolecarboxamide <=> D-erythro-1-(Imidazol-4-yl)glycerol 3-phosphate. N-(5'-Phospho-D-1'-ribulosylformimino)-5-amino-1-(5''-phospho-D-ribosyl)-4-imidazolecarboxamide + L-Glutamine <=> D-erythro-1-(Imidazol-4-yl)glycerol 3-phosphate + 1-(5'-Phosphoribosyl)-5-amino-4-imidazolecarboxamide + L-Glutamate (R04558, EC 4.3.2.10). Catalysed by imidazole glycerol-phosphate synthase subunit HisF: hisF (ABWK59_09570); imidazole glycerol-phosphate synthase subunit HisH: hisH (ABWK59_09585).
Step 6: D-erythro-1-(Imidazol-4-yl)glycerol 3-phosphate <=> 3-(Imidazol-4-yl)-2-oxopropyl phosphate. Reaction R03457.
Step 7: 3-(Imidazol-4-yl)-2-oxopropyl phosphate <=> L-Histidinol phosphate. Reaction R03243.
Step 8: L-Histidinol phosphate <=> L-Histidinol. L-Histidinol phosphate + H2O <=> L-Histidinol + Orthophosphate (R03013, EC 3.1.3.15). Catalysed by histidinol-phosphatase: hisN (ABWK59_21580).
Step 9: L-Histidinol <=> L-Histidinal. L-Histidinol + NAD+ <=> L-Histidinal + NADH + H+ (R03012, EC 1.1.1.23). Catalysed by histidinol dehydrogenase: hisD (ABWK59_09605).
Step 10: L-Histidinal <=> L-Histidine. L-Histidinal + H2O + NAD+ <=> L-Histidine + NADH + H+ (R01163, EC 1.1.1.23). Catalysed by histidinol dehydrogenase: hisD.

## Reaction sequence 5 (genes listed for only part of it)
Step 1: D-Glyceraldehyde 3-phosphate + Pyruvate <=> 1-Deoxy-D-xylulose 5-phosphate. Pyruvate + D-Glyceraldehyde 3-phosphate <=> 1-Deoxy-D-xylulose 5-phosphate + CO2 (R05636, EC 2.2.1.7). Catalysed by 1-deoxy-D-xylulose-5-phosphate synthase: dxs (ABWK59_08175), dxs (ABWK59_23995).
Step 2: 1-Deoxy-D-xylulose 5-phosphate <=> 2-C-Methyl-D-erythritol 4-phosphate. 2-C-Methyl-D-erythritol 4-phosphate + NADP+ <=> 1-Deoxy-D-xylulose 5-phosphate + NADPH + H+ (R05688, EC 1.1.1.267). Catalysed by 1-deoxy-D-xylulose-5-phosphate reductoisomerase: dxr (ABWK59_12495).
Step 3: 2-C-Methyl-D-erythritol 4-phosphate <=> 4-(Cytidine 5'-diphospho)-2-C-methyl-D-erythritol. Reaction R05633.
Step 4: 4-(Cytidine 5'-diphospho)-2-C-methyl-D-erythritol <=> 2-Phospho-4-(cytidine 5'-diphospho)-2-C-methyl-D-erythritol. Reaction R05634.
Step 5: 2-Phospho-4-(cytidine 5'-diphospho)-2-C-methyl-D-erythritol <=> 2-C-Methyl-D-erythritol 2,4-cyclodiphosphate. 2-Phospho-4-(cytidine 5'-diphospho)-2-C-methyl-D-erythritol <=> 2-C-Methyl-D-erythritol 2,4-cyclodiphosphate + CMP (R05637, EC 4.6.1.12). Catalysed by 2-C-methyl-D-erythritol 2,4-cyclodiphosphate synthase: ispF (ABWK59_15915).
Step 6: 2-C-Methyl-D-erythritol 2,4-cyclodiphosphate <=> 1-Hydroxy-2-methyl-2-butenyl 4-diphosphate. 2-C-Methyl-D-erythritol 2,4-cyclodiphosphate + 2 Reduced ferredoxin <=> 1-Hydroxy-2-methyl-2-butenyl 4-diphosphate + H2O + 2 Oxidized ferredoxin (R08689, EC 1.17.7.1). Catalysed by (E)-4-hydroxy-3-methylbut-2-enyl-diphosphate synthase: ispG (ABWK59_12485). Alternatively: 1-Hydroxy-2-methyl-2-butenyl 4-diphosphate + H2O + Oxidized flavodoxin <=> 2-C-Methyl-D-erythritol 2,4-cyclodiphosphate + Reduced flavodoxin (R10859, EC 1.17.7.3). Catalysed by (E)-4-hydroxy-3-methylbut-2-enyl-diphosphate synthase: ispG.
Step 7: 1-Hydroxy-2-methyl-2-butenyl 4-diphosphate <=> Isopentenyl diphosphate. Reaction R05884.
Step 8: Isopentenyl diphosphate <=> Dimethylallyl diphosphate (R01123, EC 5.3.3.2). Catalysed by isopentenyl-diphosphate Delta-isomerase: idi (ABWK59_08250).

## Reaction sequence 6
Step 1: IMP <=> Xanthosine 5'-phosphate. IMP + NAD+ + H2O <=> Xanthosine 5'-phosphate + NADH + H+ (R01130, EC 1.1.1.205). Catalysed by IMP dehydrogenase: ABWK59_14440.
Step 2: Xanthosine 5'-phosphate <=> GMP. ATP + Xanthosine 5'-phosphate + Ammonia <=> AMP + Diphosphate + GMP (R01230, EC 6.3.5.2). Catalysed by GMP synthase (glutamine-hydrolysing): guaA (ABWK59_14400). Alternatively: ATP + Xanthosine 5'-phosphate + L-Glutamine + H2O <=> AMP + Diphosphate + GMP + L-Glutamate (R01231, EC 6.3.5.2). Catalysed by GMP synthase (glutamine-hydrolysing): guaA.
Step 3: GMP <=> GDP. ATP + GMP <=> ADP + GDP (R00332, EC 2.7.4.8). Catalysed by guanylate kinase: gmk (ABWK59_28870).
Step 4: GDP <=> GTP. ATP + GDP <=> ADP + GTP (R00330, EC 2.7.4.6). Catalysed by nucleoside-diphosphate kinase: ndk (ABWK59_12005).

## Reaction sequence 7 (genes listed for only part of it)
Step 1: Acetyl-CoA + Oxaloacetate <=> Citrate. Citrate + CoA <=> Acetyl-CoA + H2O + Oxaloacetate (R00351, EC 2.3.3.1). Catalysed by citrate synthase: ABWK59_19650, ABWK59_23710.
Step 2: Citrate <=> cis-Aconitate. Citrate <=> cis-Aconitate + H2O (R01325, EC 4.2.1.3). Catalysed by aconitate hydratase A / 2-methylisocitrate dehydratase: acnA (ABWK59_12140).
Step 3: cis-Aconitate <=> Isocitrate. Isocitrate <=> cis-Aconitate + H2O (R01900, EC 4.2.1.3). Catalysed by aconitate hydratase A / 2-methylisocitrate dehydratase: acnA.
Step 4: Isocitrate <=> Glyoxylate. Isocitrate <=> Succinate + Glyoxylate (R00479, EC 4.1.3.1). Catalysed by isocitrate/methylisocitrate lyase: aceA (ABWK59_36405).
Step 5: Acetyl-CoA + Glyoxylate <=> (S)-Malate. (S)-Malate + CoA <=> Acetyl-CoA + H2O + Glyoxylate (R00472, EC 2.3.3.9). Catalysed by malate synthase: aceB (ABWK59_27115), aceB (ABWK59_36410).
Step 6: (S)-Malate <=> Oxaloacetate. Reaction R00342.

## Reaction sequence 8
Step 1: beta-D-Glucose 6-phosphate <=> D-Glucono-1,5-lactone 6-phosphate. beta-D-Glucose 6-phosphate + NADP+ <=> D-Glucono-1,5-lactone 6-phosphate + NADPH + H+ (R02736, EC 1.1.1.363, 1.1.1.49). Catalysed by glucose-6-phosphate 1-dehydrogenase: zwf (ABWK59_32350). Alternatively: beta-D-Glucose 6-phosphate + NAD+ <=> D-Glucono-1,5-lactone 6-phosphate + NADH + H+ (R10907, EC 1.1.1.363). Catalysed by glucose-6-phosphate 1-dehydrogenase: zwf.
Step 2: D-Glucono-1,5-lactone 6-phosphate <=> 6-Phospho-D-gluconate. D-Glucono-1,5-lactone 6-phosphate + H2O <=> 6-Phospho-D-gluconate (R02035, EC 3.1.1.31). Catalysed by 6-phosphogluconolactonase: pgl (ABWK59_24250).
Step 3: 6-Phospho-D-gluconate <=> D-Ribulose 5-phosphate. 6-Phospho-D-gluconate + NADP+ <=> D-Ribulose 5-phosphate + CO2 + NADPH + H+ (R01528, EC 1.1.1.44). Catalysed by 6-phosphogluconate dehydrogenase: gnd (ABWK59_17840). Alternatively: 6-Phospho-D-gluconate + NAD+ <=> D-Ribulose 5-phosphate + CO2 + NADH + H+ (R10221, EC 1.1.1.343). Catalysed by 6-phosphogluconate dehydrogenase: gnd.

## Reaction sequence 9 (genes listed for only part of it)
Step 1: L-Glutamate <=> L-Glutamyl-tRNA(Glu). tRNA(Glu) + L-Glutamate + ATP <=> L-Glutamyl-tRNA(Glu) + Diphosphate + AMP (R05578, EC 6.1.1.17). Catalysed by glutamyl-tRNA synthetase: gltX (ABWK59_22625).
Step 2: L-Glutamyl-tRNA(Glu) <=> (S)-4-Amino-5-oxopentanoate. Reaction R04109.
Step 3: (S)-4-Amino-5-oxopentanoate <=> 5-Aminolevulinate. Reaction R02272.
Step 4: 5-Aminolevulinate <=> Porphobilinogen. 2 5-Aminolevulinate <=> Porphobilinogen + 2 H2O (R00036, EC 4.2.1.24). Catalysed by porphobilinogen synthase: hemB (ABWK59_15455).
Step 5: Porphobilinogen <=> Hydroxymethylbilane. 4 Porphobilinogen + H2O <=> Hydroxymethylbilane + 4 Ammonia (R00084, EC 2.5.1.61). Catalysed by hydroxymethylbilane synthase: hemC (ABWK59_15465), hemC (ABWK59_24955).
Step 6: Hydroxymethylbilane <=> Uroporphyrinogen III. Reaction R03165.
Step 7: Uroporphyrinogen III <=> Coproporphyrinogen III. Uroporphyrinogen III <=> Coproporphyrinogen III + 4 CO2 (R03197, EC 4.1.1.37). Catalysed by uroporphyrinogen decarboxylase: hemE (ABWK59_24085).
Step 8: Coproporphyrinogen III <=> Protoporphyrinogen IX. Reaction R03220 or R06895.
Step 9: Protoporphyrinogen IX <=> Protoporphyrin. Protoporphyrinogen IX + 3 Oxygen <=> Protoporphyrin + 3 Hydrogen peroxide (R03222, EC 1.3.3.4). Catalysed by protoporphyrinogen/coproporphyrinogen III oxidase: hemG (ABWK59_24105).
Step 10: Protoporphyrin <=> Heme. Reaction R00310.

## Reaction sequence 10 (genes listed for only part of it)
Step 1: Xanthine <=> Urate. Xanthine + NAD+ + H2O <=> Urate + NADH + H+ (R02103, EC 1.17.1.4). Catalysed by xanthine dehydrogenase YagR molybdenum-binding subunit: ABWK59_31765.
Step 2: Urate <=> 5-Hydroxyisourate. Urate + Oxygen + H2O <=> 5-Hydroxyisourate + Hydrogen peroxide (R02106, EC 1.7.3.3). Catalysed by urate oxidase: pucL (ABWK59_27145).
Step 3: 5-Hydroxyisourate <=> 5-Hydroxy-2-oxo-4-ureido-2,5-dihydro-1H-imidazole-5-carboxylate. 5-Hydroxyisourate + H2O <=> 5-Hydroxy-2-oxo-4-ureido-2,5-dihydro-1H-imidazole-5-carboxylate (R06601, EC 3.5.2.17). Catalysed by 5-hydroxyisourate hydrolase: uraH (ABWK59_27150).
Step 4: 5-Hydroxy-2-oxo-4-ureido-2,5-dihydro-1H-imidazole-5-carboxylate <=> (S)-Allantoin. Reaction R06604.
Step 5: (S)-Allantoin <=> Allantoate. (S)-Allantoin + H2O <=> Allantoate (R02425, EC 3.5.2.5). Catalysed by allantoinase: allB (ABWK59_27185).
Step 6: Allantoate <=> Urea. Allantoate + H2O <=> (S)-Ureidoglycolate + Urea (R02422, EC 3.5.3.4). Catalysed by allantoicase: alc (ABWK59_27190).

## Reaction sequence 11 (genes listed for only part of it)
Step 1: UDP <=> dUDP. Reaction R02018.
Step 2: dUDP <=> dUTP. ATP + dUDP <=> ADP + dUTP (R02331, EC 2.7.4.6). Catalysed by nucleoside-diphosphate kinase: ndk.
Step 3: dUTP <=> dUMP. dUTP + H2O <=> dUMP + Diphosphate (R02100, EC 3.6.1.23). Catalysed by dUTP diphosphatase: dut (ABWK59_23675).
Step 4: dUMP <=> dTMP. 5,10-Methylenetetrahydrofolate + dUMP + NADPH + H+ <=> Tetrahydrofolate + dTMP + NADP+ (R06613, EC 2.1.1.148). Catalysed by thymidylate synthase (FAD): thyX (ABWK59_12330).
Step 5: dTMP <=> dTDP. ATP + dTMP <=> ADP + dTDP (R02094, EC 2.7.4.9). Catalysed by dTMP kinase: tmk (ABWK59_16400).
Step 6: dTDP <=> dTTP. ATP + dTDP <=> ADP + dTTP (R02093, EC 2.7.4.6). Catalysed by nucleoside-diphosphate kinase: ndk.

## Reaction sequence 12 (genes listed for only part of it)
Step 1: L-Valine <=> 3-Methyl-2-oxobutanoic acid. Reaction R01214 (ABWK59_28465), as in step 5 of reaction sequence 1.
Step 2: 3-Methyl-2-oxobutanoic acid <=> 2-Dehydropantoate. 5,10-Methylenetetrahydrofolate + 3-Methyl-2-oxobutanoic acid + H2O <=> Tetrahydrofolate + 2-Dehydropantoate (R01226, EC 2.1.2.11). Catalysed by 3-methyl-2-oxobutanoate hydroxymethyltransferase: panB (ABWK59_10655).
Step 3: 2-Dehydropantoate <=> (R)-Pantoate. Reaction R02472.
Step 4: New starting compound: L-Aspartate <=> beta-Alanine. L-Aspartate <=> beta-Alanine + CO2 (R00489, EC 4.1.1.11). Catalysed by aspartate 1-decarboxylase: panD (ABWK59_15655).
Step 5: (R)-Pantoate + beta-Alanine <=> Pantothenate. ATP + (R)-Pantoate + beta-Alanine <=> AMP + Diphosphate + Pantothenate (R02473, EC 6.3.2.1). Catalysed by pantoate--beta-alanine ligase: panC (ABWK59_15650).

## Reaction sequence 13
Step 1: Glycine + Lipoylprotein <=> [Protein]-S8-aminomethyldihydrolipoyllysine + CO2 (R03425, EC 1.4.4.2). Catalysed by glycine cleavage system P protein (glycine dehydrogenase): gcvP (ABWK59_07315).
Step 2: [Protein]-S8-aminomethyldihydrolipoyllysine + Tetrahydrofolate <=> Dihydrolipoylprotein + 5,10-Methylenetetrahydrofolate + Ammonia (R04125, EC 2.1.2.10). Catalysed by glycine cleavage system T protein (aminomethyltransferase): gcvT (ABWK59_22375).
Step 3: Dihydrolipoylprotein <=> Lipoylprotein. Dihydrolipoylprotein + NAD+ <=> Lipoylprotein + NADH + H+ (R03815, EC 1.8.1.4). Catalysed by dihydrolipoyl dehydrogenase: lpdA (ABWK59_10265).
Step 4: From the substrate of step 2: Glycine + Tetrahydrofolate <=> Ammonia + 5,10-Methylenetetrahydrofolate. Glycine + Tetrahydrofolate + NAD+ <=> 5,10-Methylenetetrahydrofolate + Ammonia + CO2 + NADH + H+ (R01221, EC 1.4.1.27). Catalysed by glycine cleavage system P protein (glycine dehydrogenase): gcvP; dihydrolipoyl dehydrogenase: lpdA; glycine cleavage system T protein (aminomethyltransferase): gcvT; glycine cleavage system H protein: gcvH (ABWK59_16825), gcvH (ABWK59_22370).

## Reaction sequence 14
Step 1: Octanoyl-[acp] <=> [Lipoyl-carrier protein E2]-N6-octanoyl-L-lysine. Octanoyl-[acp] + Lipoyl-carrier protein E2 <=> [Lipoyl-carrier protein E2]-N6-octanoyl-L-lysine + Acyl-carrier protein (R12427, EC 2.3.1.181). Catalysed by lipoyl(octanoyl) transferase: lipB (ABWK59_10330).
Step 2: [Lipoyl-carrier protein E2]-N6-octanoyl-L-lysine <=> Enzyme N6-(dihydrolipoyl)lysine. [Lipoyl-carrier protein E2]-N6-octanoyl-L-lysine + [Fe-S] cluster scaffold protein carrying a [4Fe-4S]2+ cluster + 2 S-Adenosyl-L-methionine + 2 Reduced [2Fe-2S] ferredoxin + 8 H+ <=> Enzyme N6-(dihydrolipoyl)lysine + [Fe-S] cluster scaffold protein + 2 Hydrogen sulfide + 4 Fe2+ + 2 L-Methionine + 2 5'-Deoxyadenosine + 2 Oxidized [2Fe-2S] ferredoxin (R12423, EC 2.8.1.8). Catalysed by lipoyl synthase: lipA (ABWK59_10335).
Step 3: From the substrate of step 1: Octanoyl-[acp] <=> [Glycine cleavage system H]-N6-octanoyl-L-lysine. Octanoyl-[acp] + Glycine cleavage system H <=> [Glycine cleavage system H]-N6-octanoyl-L-lysine + Acyl-carrier protein (R12428, EC 2.3.1.181). Catalysed by lipoyl(octanoyl) transferase: lipB.
Step 4: [Glycine cleavage system H]-N6-octanoyl-L-lysine <=> Dihydrolipoylprotein. [Glycine cleavage system H]-N6-octanoyl-L-lysine + [Fe-S] cluster scaffold protein carrying a [4Fe-4S]2+ cluster + 2 S-Adenosyl-L-methionine + 2 Reduced [2Fe-2S] ferredoxin + 8 H+ <=> Dihydrolipoylprotein + [Fe-S] cluster scaffold protein + 2 Hydrogen sulfide + 4 Fe2+ + 2 L-Methionine + 2 5'-Deoxyadenosine + 2 Oxidized [2Fe-2S] ferredoxin (R12424, EC 2.8.1.8). Catalysed by lipoyl synthase: lipA.

## Reaction sequence 15
Step 1: D-Fructose 6-phosphate <=> D-Glucosamine 6-phosphate. L-Glutamine + D-Fructose 6-phosphate <=> L-Glutamate + D-Glucosamine 6-phosphate (R00768, EC 2.6.1.16). Catalysed by glutamine---fructose-6-phosphate transaminase (isomerizing): glmS (ABWK59_06530).
Step 2: D-Glucosamine 6-phosphate <=> alpha-D-Glucosamine 1-phosphate. alpha-D-Glucosamine 1-phosphate <=> D-Glucosamine 6-phosphate (R02060, EC 5.4.2.10). Catalysed by phosphoglucosamine mutase: glmM (ABWK59_14555).
Step 3: alpha-D-Glucosamine 1-phosphate <=> N-Acetyl-alpha-D-glucosamine 1-phosphate. Acetyl-CoA + alpha-D-Glucosamine 1-phosphate <=> CoA + N-Acetyl-alpha-D-glucosamine 1-phosphate (R05332, EC 2.3.1.157). Catalysed by bifunctional UDP-N-acetylglucosamine pyrophosphorylase / glucosamine-1-phosphate N-acetyltransferase: glmU (ABWK59_20455).
Step 4: N-Acetyl-alpha-D-glucosamine 1-phosphate <=> UDP-N-acetyl-alpha-D-glucosamine. UTP + N-Acetyl-alpha-D-glucosamine 1-phosphate <=> Diphosphate + UDP-N-acetyl-alpha-D-glucosamine (R00416, EC 2.7.7.23). Catalysed by bifunctional UDP-N-acetylglucosamine pyrophosphorylase / glucosamine-1-phosphate N-acetyltransferase: glmU.

## Reaction sequence 16 (genes listed for only part of it)
Step 1: L-Glutamate <=> N-Acetyl-L-glutamate. Acetyl-CoA + L-Glutamate <=> CoA + N-Acetyl-L-glutamate (R00259, EC 2.3.1.1). Catalysed by N-acetylglutamate synthase: ABWK59_21190.
Step 2: N-Acetyl-L-glutamate <=> N-Acetyl-L-glutamate 5-phosphate. ATP + N-Acetyl-L-glutamate <=> ADP + N-Acetyl-L-glutamate 5-phosphate (R02649, EC 2.7.2.8). Catalysed by acetylglutamate kinase: argB (ABWK59_28345).
Step 3: N-Acetyl-L-glutamate 5-phosphate <=> N-Acetyl-L-glutamate 5-semialdehyde. N-Acetyl-L-glutamate 5-semialdehyde + Orthophosphate + NADP+ <=> N-Acetyl-L-glutamate 5-phosphate + NADPH + H+ (R03443, EC 1.2.1.38). Catalysed by N-acetyl-gamma-glutamyl-phosphate reductase: argC (ABWK59_28335).
Step 4: N-Acetyl-L-glutamate 5-semialdehyde <=> N-Acetylornithine. Reaction R02283.
Step 5: N-Acetylornithine <=> L-Ornithine. Reaction R00669 or R02282.

## Reaction sequence 17 (genes listed for only part of it)
Step 1: Pantothenate <=> D-4'-Phosphopantothenate. ATP + Pantothenate <=> ADP + D-4'-Phosphopantothenate (R03018, EC 2.7.1.33). Catalysed by type I pantothenate kinase: coaA (ABWK59_14550).
Step 2: D-4'-Phosphopantothenate <=> (R)-4'-Phosphopantothenoyl-L-cysteine. Reaction R04230 or R04231.
Step 3: (R)-4'-Phosphopantothenoyl-L-cysteine <=> Pantetheine 4'-phosphate. Reaction R03269.
Step 4: Pantetheine 4'-phosphate <=> Dephospho-CoA. ATP + Pantetheine 4'-phosphate <=> Diphosphate + Dephospho-CoA (R03035, EC 2.7.7.3). Catalysed by pantetheine-phosphate adenylyltransferase: coaD (ABWK59_22770).
Step 5: Dephospho-CoA <=> CoA. ATP + Dephospho-CoA <=> ADP + CoA (R00130, EC 2.7.1.24). Catalysed by dephospho-CoA kinase: coaE (ABWK59_09310).

## Reaction sequence 18
Step 1: alpha-D-Glucose <=> alpha-D-Glucose 6-phosphate. Reaction R02189 (ppgK), as in step 1 of reaction sequence 3.
Step 2: alpha-D-Glucose 6-phosphate <=> D-Glucose 1-phosphate. D-Glucose 1-phosphate <=> alpha-D-Glucose 6-phosphate (R00959, EC 5.4.2.2). Catalysed by phosphoglucomutase: pgm (ABWK59_29010).
Step 3: D-Glucose 1-phosphate <=> UDP-glucose. UTP + D-Glucose 1-phosphate <=> Diphosphate + UDP-glucose (R00289, EC 2.7.7.9). Catalysed by UTP--glucose-1-phosphate uridylyltransferase: galU (ABWK59_20210).

## Reaction sequence 19 (genes listed for only part of it)
Step 1: Ammonia <=> L-Glutamine. Reaction R00253.
Step 2: L-Glutamine <=> Carbamoyl phosphate. 2 ATP + L-Glutamine + HCO3- + H2O <=> 2 ADP + Orthophosphate + L-Glutamate + Carbamoyl phosphate (R00575, EC 6.3.5.5). Catalysed by carbamoyl-phosphate synthase large subunit: carB (ABWK59_28850); carbamoyl-phosphate synthase small subunit: carA (ABWK59_28845).
Step 3: Carbamoyl phosphate <=> L-Citrulline. Reaction R01398.
Step 4: L-Citrulline <=> N-(L-Arginino)succinate. Reaction R01954.
Step 5: N-(L-Arginino)succinate <=> L-Arginine. N-(L-Arginino)succinate <=> Fumarate + L-Arginine (R01086, EC 4.3.2.1). Catalysed by argininosuccinate lyase: argH (ABWK59_28365).
Step 6: L-Arginine <=> CO2 + Ammonia. L-Arginine + 2 H2O <=> L-Ornithine + CO2 + 2 Ammonia (R13308, EC 3.5.3.27). Catalysed by arginine dihydrolase: ddaH (ABWK59_29490).

## Reaction sequence 20 (genes listed for only part of it)
Step 1: IMP <=> N6-(1,2-Dicarboxyethyl)-AMP. Reaction R01135.
Step 2: N6-(1,2-Dicarboxyethyl)-AMP <=> AMP. N6-(1,2-Dicarboxyethyl)-AMP <=> Fumarate + AMP (R01083, EC 4.3.2.2). Catalysed by adenylosuccinate lyase: purB.
Step 3: AMP => ADP. Reaction R00127 or R00333.
Step 4: ADP <=> ATP. ATP + NDP <=> ADP + Nucleoside triphosphate (R00331, EC 2.7.4.6). Catalysed by nucleoside-diphosphate kinase: ndk.

## Reaction sequence 21 (genes listed for only part of it)
Step 1: L-Glutamate <=> L-Glutamyl 5-phosphate. ATP + L-Glutamate <=> ADP + L-Glutamyl 5-phosphate (R00239, EC 2.7.2.11). Catalysed by glutamate 5-kinase: proB (ABWK59_11925).
Step 2: L-Glutamyl 5-phosphate <=> L-Glutamate 5-semialdehyde. Reaction R03313.
Step 3: L-Glutamate 5-semialdehyde <=> (S)-1-Pyrroline-5-carboxylate. L-Glutamate 5-semialdehyde <=> (S)-1-Pyrroline-5-carboxylate + H2O (R03314). Non-enzymatic.
Step 4: (S)-1-Pyrroline-5-carboxylate <=> L-Proline. L-Proline + NADP+ <=> (S)-1-Pyrroline-5-carboxylate + NADPH + H+ (R01251, EC 1.5.1.2). Catalysed by pyrroline-5-carboxylate reductase: proC (ABWK59_15555).

## Reaction sequence 22 (genes listed for only part of it)
Step 1: Sulfate <=> Adenylyl sulfate. ATP + Sulfate <=> Diphosphate + Adenylyl sulfate (R00529, EC 2.7.7.4). Catalysed by sulfate adenylyltransferase subunit 1: ABWK59_09165; sulfate adenylyltransferase subunit 2: cysD (ABWK59_09160).
Step 2: Adenylyl sulfate <=> 3'-Phosphoadenylyl sulfate. ATP + Adenylyl sulfate <=> ADP + 3'-Phosphoadenylyl sulfate (R00509, EC 2.7.1.25). Catalysed by adenylylsulfate kinase: cysC (ABWK59_09155).
Step 3: 3'-Phosphoadenylyl sulfate <=> Sulfite. Reaction R02021.
Step 4: Sulfite <=> Hydrogen sulfide. Reaction R00858 or R00859.

## Reaction sequence 23 (genes listed for only part of it)
Step 1: D-Galactose <=> alpha-D-Galactose. Reaction R10619.
Step 2: alpha-D-Galactose <=> alpha-D-Galactose 1-phosphate. ATP + alpha-D-Galactose <=> ADP + alpha-D-Galactose 1-phosphate (R01092, EC 2.7.1.6). Catalysed by galactokinase: galK (ABWK59_20405).
Step 3: alpha-D-Galactose 1-phosphate + UDP-glucose <=> UDP-alpha-D-galactose + D-Glucose 1-phosphate. UDP-glucose + alpha-D-Galactose 1-phosphate <=> D-Glucose 1-phosphate + UDP-alpha-D-galactose (R00955, EC 2.7.7.12). Catalysed by UDPglucose--hexose-1-phosphate uridylyltransferase: galT (ABWK59_20395).
Step 4: UDP-alpha-D-galactose <=> UDP-glucose. Reaction R00291.

## Reaction sequence 24 (genes listed for only part of it)
Step 1: 3-Methyl-2-oxobutanoic acid + Acetyl-CoA <=> alpha-Isopropylmalate. Reaction R01213.
Step 2: alpha-Isopropylmalate => (2R,3S)-3-Isopropylmalate. alpha-Isopropylmalate <=> 2-Isopropylmaleate + H2O (R03968, EC 4.2.1.33). Catalysed by 3-isopropylmalate/(R)-2-methylmalate dehydratase large subunit: leuC (ABWK59_13875), leuC (ABWK59_22660); 3-isopropylmalate/(R)-2-methylmalate dehydratase small subunit: leuD (ABWK59_13870), leuD (ABWK59_22665). Then: (2R,3S)-3-Isopropylmalate <=> 2-Isopropylmaleate + H2O (R04001, EC 4.2.1.33). Catalysed by 3-isopropylmalate/(R)-2-methylmalate dehydratase large subunit: leuC; 3-isopropylmalate/(R)-2-methylmalate dehydratase small subunit: leuD.
Step 3: (2R,3S)-3-Isopropylmalate <=> 4-Methyl-2-oxopentanoate. Reaction R04426 then R01652.

## Reaction sequence 25 (genes listed for only part of it)
Step 1: D-Glucose 1-phosphate <=> dTDP-glucose. dTTP + D-Glucose 1-phosphate <=> Diphosphate + dTDP-glucose (R02328, EC 2.7.7.24). Catalysed by glucose-1-phosphate thymidylyltransferase: rfbA (ABWK59_14775).
Step 2: dTDP-glucose <=> dTDP-4-oxo-6-deoxy-D-glucose. Reaction R06513.
Step 3: dTDP-4-oxo-6-deoxy-D-glucose <=> dTDP-4-dehydro-beta-L-rhamnose (R06514, EC 5.1.3.13). Catalysed by dTDP-4-dehydrorhamnose 3,5-epimerase: ABWK59_01545.
Step 4: dTDP-4-dehydro-beta-L-rhamnose <=> dTDP-6-deoxy-beta-L-talose. Reaction R10190 or R02776.

## Reaction sequence 26
Step 1: GTP <=> Formamidopyrimidine nucleoside triphosphate. GTP + H2O <=> Formamidopyrimidine nucleoside triphosphate (R00428, EC 3.5.4.16). Catalysed by GTP cyclohydrolase IA: folE (ABWK59_19290).

This pathway is Metabolic pathways - Kitasatospora camelliae.
KEGG pathway kcm01100
Class: Pathway map
